Path2Models BMID000000141609: Carbon fixation in photosynthetic organisms
Organism: Rhizobium loti (strain MAFF303099)
24 reactions and 59 genes.
The model assigns no subsystems; reactions are grouped by the KEGG pathway of their KEGG reaction, so a group may be only a fragment of its pathway. Arrows are two-way because the pipeline did not curate directions.

reaction | equation | compartment | EC | gene rule | PMID
D-fructose-1,6-bisphosphate D-glyceraldehyde-3-phosphate-lyase (glycerone-phosphate-forming) | D-fructofuranose 1,6-bisphosphate(4-) ⇌ D-glyceraldehyde 3-phosphate + glycerone phosphate | intracellular | 4.1.2.13 | mll7273 or mlr3754 or mlr7221 or MetaCyc_GJ9L_2933_MONOMER or MetaCyc_GJ9L_5737_MONOMER or MetaCyc_GJ9L_5780_MONOMER | -
D-glyceraldehyde-3-phosphate:NAD+ oxidoreductase (phosphorylating) | H(+) + NADH(2-) + 3-phosphonato-D-glyceroyl phosphate(4-) ⇌ D-glyceraldehyde 3-phosphate + NAD(+) + phosphate | intracellular | 1.2.1.12, 1.2.1.13, 1.2.1.59 | mlr3750 | -
D-glyceraldehyde-3-phosphate aldose-ketose-isomerase | glycerone phosphate ⇌ D-glyceraldehyde 3-phosphate | intracellular | 5.3.1.1 | mll0610 or mlr7275 or MetaCyc_GJ9L_492_MONOMER or MetaCyc_GJ9L_5782_MONOMER | -
Sedoheptulose-7-phosphate:D-glyceraldehyde-3-phosphate glycolaldehyde transferase | sedoheptulose 7-phosphate(2-) + D-glyceraldehyde 3-phosphate ⇌ D-xylulose 5-phosphate(2-) + D-ribose 5-phosphate | intracellular | 2.2.1.1 | mll5764 or mll5765 or mlr3749 or MetaCyc_GJ9L_4516_MONOMER or MetaCyc_GJ9L_4517_MONOMER or MetaCyc_GJ9L_2929_MONOMER | -
D-ribose-5-phosphate aldose-ketose-isomerase | D-ribulose 5-phosphate(2-) ⇌ D-ribose 5-phosphate | intracellular | 5.3.1.20, 5.3.1.6 | mll0526 or msr7277 or MetaCyc_GJ9L_5783_MONOMER or MetaCyc_GJ9L_419_MONOMER | -
D-Ribulose-5-phosphate 3-epimerase | D-xylulose 5-phosphate(2-) ⇌ D-ribulose 5-phosphate(2-) | intracellular | 5.1.3.1 | mlr4760 or mlr7233 or MetaCyc_GJ9L_5747_MONOMER | -
ATP:D-ribulose-5-phosphate 1-phosphotransferase | H(+) + D-ribulose 1,5-bisphosphate(4-) + ADP ⇌ D-ribulose 5-phosphate(2-) + ATP | intracellular | 2.7.1.19 | - | -
D-Fructose 6-phosphate:D-glyceraldehyde-3-phosphate glycolaldehyde transferase | D-xylulose 5-phosphate(2-) + D-erythrose 4-phosphate(2-) ⇌ D-glyceraldehyde 3-phosphate + beta-D-fructofuranose 6-phosphate(2-) | intracellular | 2.2.1.1 | mll5764 or mll5765 or mlr3749 or MetaCyc_GJ9L_4516_MONOMER or MetaCyc_GJ9L_4517_MONOMER or MetaCyc_GJ9L_2929_MONOMER | -
D-glyceraldehyde-3-phosphate:NADP+ oxidoreductase (phosphorylating) | H(+) + 3-phosphonato-D-glyceroyl phosphate(4-) + NADPH ⇌ NADP(+) + D-glyceraldehyde 3-phosphate + phosphate | intracellular | 1.2.1.13, 1.2.1.59 | mlr3750 or MetaCyc_GJ9L_2930_MONOMER | -
D-Xylulose 5-phosphate D-glyceraldehyde-3-phosphate-lyase (adding phosphate; acetyl-phosphate-forming) | H2O + acetyl phosphate(2-) + D-glyceraldehyde 3-phosphate ⇌ D-xylulose 5-phosphate(2-) + phosphate | intracellular | 4.1.2.22, 4.1.2.9 | MetaCyc_GJ9L_5205_MONOMER | -
(S)-Malate:NADP+ oxidoreductase(oxaloacetate-decarboxylating) | CO(2) + pyruvate + NADPH ⇌ NADP(+) + (S)-malate | intracellular | 1.1.1.38, 1.1.1.39, 1.1.1.40, 4.1.1.3 | mlr0809 or mlr5329 or MetaCyc_GJ9L_6973_MONOMER or MetaCyc_GJ9L_4050_MONOMER or MetaCyc_GJ9L_4164_MONOMER | -
(S)-malate:NAD+ oxidoreductase | H(+) + NADH(2-) + oxaloacetate ⇌ NAD(+) + (S)-malate | intracellular | 1.1.1.299, 1.1.1.37, 1.1.1.38 | mll4308 or MetaCyc_GJ9L_3354_MONOMER | -
(S)-malate:NAD+ oxidoreductase (decarboxylating) | NAD(+) + (S)-malate ⇌ NADH(2-) + CO(2) + pyruvate | intracellular | 1.1.1.38, 1.1.1.39, 1.1.1.40, 4.1.1.3 | mlr0809 or mlr5329 or MetaCyc_GJ9L_646_MONOMER or MetaCyc_GJ9L_6973_MONOMER or MetaCyc_GJ9L_4050_MONOMER | -
ATP:oxaloacetate carboxy-lyase (transphosphorylating;phosphoenolpyruvate-forming) | CO(2) + ADP + phosphoenolpyruvate ⇌ ATP + oxaloacetate | intracellular | 4.1.1.49 | mlr5096 or MetaCyc_GJ9L_3966_MONOMER | -
L-Aspartate:2-oxoglutarate aminotransferase | oxaloacetate + L-glutamate ⇌ 2-oxoglutarate + L-aspartate(1-) | intracellular | 2.6.1.1 | mlr2541 or mlr5883 or MetaCyc_GJ9L_6888_MONOMER or MetaCyc_GJ9L_6891_MONOMER or MetaCyc_GJ9L_1026_MONOMER or MetaCyc_GJ9L_2322_MONOMER or MetaCyc_GJ9L_3281_MONOMER or MetaCyc_GJ9L_4620_MONOMER or MetaCyc_GJ9L_5397_MONOMER or MetaCyc_GJ9L_1987_MONOMER or MetaCyc_GJ9L_4459_MONOMER | -
L-Alanine:2-oxoglutarate aminotransferase | pyruvate + L-glutamate ⇌ 2-oxoglutarate + L-alanine zwitterion | intracellular | 2.6.1.2 | mll0362 or mll9089 or mlr1322 or mlr2541 or mlr5883 | -
phosphate:oxaloacetate carboxy-lyase (adding phosphate;phosphoenolpyruvate-forming) | H(+) + oxaloacetate + phosphate ⇌ CO(2) + H2O + phosphoenolpyruvate | intracellular | 4.1.1.31 | mlr5096 | -
3-phospho-D-glycerate carboxy-lyase (dimerizing; D-ribulose-1,5-bisphosphate-forming) | 2 H(+) + 2 3-phospho-D-glycerate ⇌ D-ribulose 1,5-bisphosphate(4-) + CO(2) + H2O | intracellular | 4.1.1.39 | mll7006 or MetaCyc_GJ9L_5557_MONOMER | -
ATP:pyruvate,phosphate phosphotransferase | pyruvate + ATP + phosphate ⇌ H(+) + diphosphate(3-) + AMP + phosphoenolpyruvate | intracellular | 2.7.9.1 | mlr7532 or MetaCyc_GJ9L_5978_MONOMER | -
(S)-malate:NADP+ oxidoreductase | H(+) + oxaloacetate + NADPH ⇌ NADP(+) + (S)-malate | intracellular | 1.1.1.299, 1.1.1.82 | mll4308 or MetaCyc_GJ9L_6973_MONOMER or MetaCyc_GJ9L_4050_MONOMER | -
D-Fructose-1,6-bisphosphate 1-phosphohydrolase | H2O + D-fructofuranose 1,6-bisphosphate(4-) ⇌ beta-D-fructofuranose 6-phosphate(2-) + phosphate | intracellular | 3.1.3.11 | mll0929 or mll5025 or MetaCyc_GJ9L_739_MONOMER | -
Sedoheptulose 1,7-bisphosphate D-glyceraldehyde-3-phosphate-lyase | D-erythrose 4-phosphate(2-) + glycerone phosphate ⇌ sedoheptulose 1,7-bisphosphate(4-) | intracellular | 4.1.2.-, 4.1.2.13 | mll7273 or mlr3754 or mlr7221 | -
Sedoheptulose 1,7-bisphosphate 1-phosphohydrolase | sedoheptulose 7-phosphate(2-) + phosphate ⇌ sedoheptulose 1,7-bisphosphate(4-) + H2O | intracellular | 3.1.3.11, 3.1.3.37 | MetaCyc_GJ9L_739_MONOMER | -
ATP:3-phospho-D-glycerate 1-phosphotransferase | 3-phosphonato-D-glyceroyl phosphate(4-) + ADP ⇌ 3-phospho-D-glycerate + ATP | intracellular | 2.7.2.3 | mlr3753 or MetaCyc_GJ9L_2932_MONOMER | -